ZS_bin_11_pep (JianfengLiu1/Biohydrogen_GEMs_iMeta): Pyruvate metabolism
Organism: an organism or community that the file does not name
7 reactions and 5 genes.
The model file names no subsystems; reactions are grouped by the subsystem or pathway that their identifiers have in BiGG, VMH, KEGG or MetaCyc, so a group may be only a fragment of its pathway.

- Acetate + ATP <=> Acetyl phosphate + ADP in the cytosol. Acetate kinase (EC 2.7.2.1, 2.7.2.15), encoded by ZS_bin_11_GM000581.
- Ethanol + NAD+ <=> Acetaldehyde + H+ + NADH in the cytosol. Alcohol dehydrogenase (ethanol) (EC 1.1.1.1, 1.1.1.71), encoded by ZS_bin_11_GM000495.
- Acetaldehyde + CoA + NAD+ <=> Acetyl-CoA + H+ + NADH in the cytosol. Acetaldehyde dehydrogenase (acetylating) (EC 1.2.1.10), encoded by ZS_bin_11_GM000495.
- Acetate + Succinyl-CoA <=> Acetyl-CoA + Succinate in the cytosol. Succinyl-CoA:acetate CoA transferase (EC 2.8.3.18), no gene assigned.
- H+ + Oxaloacetate => CO2 + Pyruvate in the cytosol. Oxaloacetate decarboxylase (EC 1.1.1.38, 1.1.1.40, 4.1.1.3), encoded by ZS_bin_11_GM000382 or ZS_bin_11_GM000532.
- H+ [cytosol] + 2 Sodium [cytosol] + Oxaloacetate [cytosol] => CO2 [cytosol] + 2 Sodium [periplasm] + Pyruvate [cytosol]. Oxaloacetate decarboxylase sodium pump, encoded by ZS_bin_11_GM000382.
- H2O + Methylglyoxal + NAD+ => 2 H+ + NADH + Pyruvate in the cytosol. PANO, encoded by ZS_bin_11_GM000664.